One subsystem of 1307442.5 (emmamglass/PATHGENN), a genome-scale metabolic model of Fusobacterium hwasookii ChDC F174: 9 reactions and 3 genes.
The model file names no subsystems; reactions are grouped by the subsystem or pathway that their identifiers have in BiGG, VMH, KEGG or MetaCyc, so a group may be only a fragment of its pathway.
The model names genes by KEGG entries, such as phs:C2L64_40515. These are probably homologs, not this organism's own genes.

reaction | equation | compartment | EC | gene rule | PMID
rxn03749 | 2,4,6-Trichlorophenol + 2 NADH + O2 + H+ <-> 2,6-Dichlorohydroquinone + H2O + 2 NAD + Cl- | cytosol | 1.14.13.- | phs:C2L64_40515 | -
rxn03746 | O2 + 2,5-Dichlorohydroquinone + 2 NADH + H+ <-> Cl- + 5-Chloro-1,2,4-trihydroxybenzene + H2O + 2 NAD | cytosol | 1.14.13.- | phs:C2L64_40515 | -
rxn03747 | 2,4,5-Trichlorophenol + 2 NADH + O2 + 2 H+ <-> H2O + 2 NAD + Cl- + 2,5-Dichlorohydroquinone | cytosol | 1.14.13.- | phs:C2L64_40515 | -
rxn03691 | 3-Chloro-cis,cis-muconate + H+ <-> Protoanemonin + CO2 + Cl- | cytosol | 5.5.1.1 | rer:RER_54220 | -
Protoanemonin lactonohydrolase | H2O + Protoanemonin <-> cis-Acetylacrylate + H+ | cytosol | 3.1.1.45 | llu:AKJ09_01258 | -
4-carboxymethylenebut-2-en-4-olide lactonohydrolase | trans-4-Carboxymethylenebut-2-en-4-olide + H2O <-> Maleylacetate + H+ | cytosol | 3.1.1.45 | llu:AKJ09_01258 | -
4-Carboxymethylenebut-2-en-4-olide lactonohydrolase | 4-Carboxymethylenebut-2-en-4-olide + H2O <-> H+ + Maleylacetate | cytosol | 3.1.1.45 | llu:AKJ09_01258 | -
4-carboxymethylenebut-2-en-4-olide lactonohydrolase | 2,5-Dichloro-carboxymethylenebut-2-en-4-olide + H2O -> 2,5-Dichloro-4-oxohex-2-enedioate + H+ | cytosol | 3.1.1.45 | llu:AKJ09_01258 | -
2,3,5-trichlorodienelactone lactonohydrolase | 2,3,5-Trichlorodienelactone + H2O -> 2,3,5-Trichloromaleylacetate + H+ | cytosol | 3.1.1.45 | llu:AKJ09_01258 | -

Subsystem: Chlorocyclohexane and chlorobenzene degradation